AGORA2 Clostridium botulinum A str Hall: NAD metabolism
Organism: Clostridium botulinum A str Hall
17 reactions and 14 genes.

1. L-aspartate oxidase (ASPO1), EC 1.4.3.16
   L-aspartate + H2O + O2 → Hydrogen peroxide + Ammonium + Oxaloacetate  (cytosol)
   Genes: g.1489.peg.991
   MetaNetX MNXR81763

2. L-aspartate oxidase (ASPO6), EC 1.4.3.16
   L-aspartate + O2 → Hydrogen peroxide + H+ + Iminoaspartate  (cytosol)
   Genes: 441771.6.1411.peg
   MetaNetX MNXR81767

3. quinolinate synthase (QULNS), EC 4.1.99.-
   Dihydroxyacetone phosphate + Iminoaspartate → 2 H2O + phosphate + quinolinate(2-)  (cytosol)
   Genes: 441771.6.1412.peg
   MetaNetX MNXR84092

4. Nicotinate-Nucleotide Diphosphorylase (Carboxylating) (NNDPR), EC 2.4.2.19
   2 H+ + 5-Phospho-alpha-D-ribose 1-diphosphate + quinolinate(2-) → CO2 + Nicotinate D-ribonucleotide + Diphosphate  (cytosol)
   Genes: 441771.6.1410.peg
   Rhea 12736; KEGG R03348; MetaNetX MNXR101980

5. Nicotinate-Nucleotide Adenylyltransferase (NNATr), EC 2.7.7.1, 2.7.7.18
   ATP + H+ + Nicotinate D-ribonucleotide → Deamino-NAD+ + Diphosphate  (cytosol)
   Genes: 441771.6.2803.peg
   Rhea 22863; KEGG R03005; MetaNetX MNXR101978

6. NAD synthase (nh3) (NADS1), EC 6.3.1.5, 6.3.5.1
   ATP + Deamino-NAD+ + Ammonium → AMP + H+ + NAD+ + Diphosphate  (cytosol)
   Genes: 441771.6.401.peg
   Rhea 21191; KEGG R00189; MetaNetX MNXR101897

7. NAD Synthase (Glutamine-Hydrolysing) (NADS2), EC 6.3.5.1
   ATP + Deamino-NAD+ + L-glutamine + H2O → AMP + L-glutamate + H+ + NAD+ + Diphosphate  (cytosol)
   Genes: g.1489.peg.2844
   Rhea 24387; KEGG R00257; MetaNetX MNXR97678

8. Nicotinate-nucleotide dimethylbenzimidazole phosphoribosyltransferase (NNDMBRT), EC 2.4.2.21
   5,6-Dimethylbenzimidazole + Nicotinate D-ribonucleotide → N1-(5-Phospho-alpha-D-ribosyl)-5,6-dimethylbenzimidazole + H+ + Nicotinate  (cytosol)
   MetaNetX MNXR3837

9. NAPRTase (NAPRT), EC 2.4.2.11
   H+ + Nicotinate + 5-Phospho-alpha-D-ribose 1-diphosphate → Nicotinate D-ribonucleotide + Diphosphate  (cytosol)
   Genes: g.1489.peg.386
   MetaNetX MNXR101910

10. nucleotide phosphatase (NP1_r), EC 2.4.2.1
   H+ + Nicotinate + alpha-D-Ribose 1-phosphate ⇌ Nicotinate D-ribonucleoside + phosphate  (cytosol)
   Genes: g.1489.peg.873
   MetaNetX MNXR3856

11. L-aspartate oxidase (ASPO7), EC 1.4.3.16
   L-aspartate + FMN → Reduced FMN + H+ + Iminoaspartate  (cytosol)
   Genes: 441771.4.peg.1359

12. NAD Kinase (NADK), EC 2.7.1.23
   ATP + NAD+ → ADP + H+ + NADP+  (cytosol)
   Genes: g.1489.peg.400
   Rhea 18632; KEGG R00104; MetaNetX MNXR101882

13. NAD kinase (dTTP) (NADK2), EC 2.7.1.23
   dTTP + NAD+ → dTDP + H+ + NADP+  (cytosol)
   Genes: g.1489.peg.400
   MetaNetX MNXR94325

14. nicotinamide-nucleotide adenylyltransferase (NMNAT), EC 2.7.7.1, 2.7.7.18
   ATP + H+ + NMN → NAD+ + Diphosphate  (cytosol)
   Genes: g.1489.peg.2316
   Rhea 21363; KEGG R00137; MetaNetX MNXR95841

15. NMN phosphatase (NMNPH), EC 3.1.3.2
   ADP + H+ + NMN → ATP + N-Ribosylnicotinamide  (cytosol)
   Genes: g.1489.peg.1098
   MetaNetX MNXR4644

16. Purine-Nucleoside Phosphorylase (PNP), EC 2.4.2.-, 2.4.2.1
   phosphate + N-Ribosylnicotinamide ⇌ H+ + Nicotinamide + alpha-D-Ribose 1-phosphate  (cytosol)
   Genes: g.1489.peg.873
   KEGG R02294; MetaNetX MNXR103048

17. nicotinamidase (NNAM), EC 3.5.1.19
   H2O + Nicotinamide → Nicotinate + Ammonium  (cytosol)
   Genes: g.1489.peg.187
   MetaNetX MNXR83458